One subsystem of 2702.328 (emmamglass/bacterialvaginosis_interactions), a genome-scale metabolic model of Gardnerella vaginalis: 6 reactions and 11 genes.
The model file names no subsystems; reactions are grouped by the subsystem or pathway that their identifiers have in BiGG, VMH, KEGG or MetaCyc, so a group may be only a fragment of its pathway.
The model names genes by KEGG entries, such as tto:Thethe_01622. These are probably homologs, not this organism's own genes.

1. Hexokinase, EC 2.7.1.1, 2.7.1.2
   D-Glucose + ATP ⇌ ADP + H+ + D-glucose-6-phosphate  (cytosol)
   Genes: tto:Thethe_01622 or cazo:G3A45_06055 or gvg:HMPREF0421_20174 or gvg:HMPREF0421_20897 or art:Arth_0580 or pmo:Pmob_0855

2. 1D-myo-inositol-3-phosphate lyase (isomerizing), EC 5.5.1.4
   6-O-phosphonato-alpha-D-glucopyranose → Inositol 3-phosphate  (cytosol)
   Genes: gvh:HMPREF9231_1287

3. Myo-Inositol-1(Or 4)-Monophosphatase, EC 3.1.3.25
   H2O + Inositol 3-phosphate → Phosphate + L-Inositol  (cytosol)
   Genes: gvg:HMPREF0421_20796

4. Dttp:Alpha-D-Glucose-1-Phosphate Thymidylyltransferase, EC 2.7.7.24
   TTP + Glucose-1-phosphate ⇌ PPi + dTDPglucose  (cytosol)
   Genes: gvg:HMPREF0421_20399

5. Dtdp-Glucose 4,6-Dehydratase, EC 4.2.1.46
   dTDPglucose → dTDP-4-oxo-6-deoxy-D-glucose + H2O  (cytosol)
   Genes: gvh:HMPREF9231_1155

6. dTDP-4-dehydro-6-deoxy-D-glucose 3,5-epimerase, EC 5.1.3.13
   dTDP-4-oxo-6-deoxy-D-glucose ⇌ dTDP-4-oxo-L-rhamnose  (cytosol)
   Genes: mhos:CXR34_13810

Genes: tto:Thethe_01622, cazo:G3A45_06055, gvg:HMPREF0421_20174, gvg:HMPREF0421_20897, art:Arth_0580, pmo:Pmob_0855, gvh:HMPREF9231_1287, gvh:HMPREF9231_1155, mhos:CXR34_13810, gvg:HMPREF0421_20796, gvg:HMPREF0421_20399

Subsystem: Streptomycin biosynthesis